One subsystem of Path2Models BMID000000140703, a genome-scale metabolic model of Rhodopseudomonas palustris (strain HaA2): 3 reactions and 3 genes.
The model assigns no subsystems; reactions are grouped by the KEGG pathway of their KEGG reaction, so a group may be only a fragment of its pathway. Arrows are two-way because the pipeline did not curate directions.

- 3-methyl-2-oxobutanoate + L-glutamate <-> L-valine zwitterion + 2-oxoglutarate in the intracellular. L-Valine:2-oxoglutarate aminotransferase (EC 2.6.1.42, 2.6.1.6), encoded by RPB_0999 or RPB_4175 or MetaCyc_GHF1_4225_MONOMER.
- 2-oxoglutarate + L-isoleucine zwitterion <-> (S)-3-methyl-2-oxovalerate + L-glutamate in the intracellular. L-Isoleucine:2-oxoglutarate aminotransferase (EC 2.6.1.42, 2.6.1.67), encoded by RPB_0999 or RPB_4175 or MetaCyc_GHF1_4225_MONOMER.
- 4-methyl-2-oxopentanoate + L-glutamate <-> L-leucine zwitterion + 2-oxoglutarate in the intracellular. L-Leucine:2-oxoglutarate aminotransferase (EC 2.6.1.42, 2.6.1.6, 2.6.1.67), encoded by RPB_0999 or RPB_4175 or MetaCyc_GHF1_4225_MONOMER.

Subsystem: Glucosinolate biosynthesis